One subsystem of KBase model GCF_000012825.1, a genome-scale metabolic model of Phocaeicola vulgatus ATCC 8482: 3 reactions and 3 genes.
The model file names no subsystems; reactions are grouped by the subsystem or pathway that their identifiers have in BiGG, VMH, KEGG or MetaCyc, so a group may be only a fragment of its pathway.

1. UDP-N-acetylmuramate:L-alanine ligase (ADP-forming), EC 6.3.2.8
   ATP + L-Alanine + UDP-MurNAc -> ADP + Phosphate + H+ + UDP-N-acetylmuramoyl-L-alanine  (cytosol)
   Genes: murC [BVU_RS07065]

2. UDP-N-acetylmuramoyl-L-alanine:D-glutamate ligase(ADP-forming), EC 6.3.2.9
   ATP + D-Glutamate + UDP-N-acetylmuramoyl-L-alanine -> ADP + Phosphate + H+ + UDP-N-acetylmuramoyl-L-alanyl-D-glutamate  (cytosol)
   Genes: murD [BVU_RS07080]

3. glutamate racemase, EC 5.1.1.3
   L-Glutamate <-> D-Glutamate  (cytosol)
   Genes: murI [BVU_RS04415]

Genes: murC, murD, murI

Subsystem: D-Glutamine and D-glutamate metabolism